Cardiolipin Biosynthesis CL(i-12:0/i-21:0/i-18:0/i-24:0) (SMP0054204, PW055112)

Organism: Homo sapiens
Category: Disease

Summary
Cardiolipin (CL) is an important component of the inner mitochondrial membrane where it constitutes about 20% of the total lipid composition. It is essential for the optimal function of numerous enzymes that are involved in mitochondrial energy metabolism. (Wikipedia) Cardiolipin biosynthesis occurs mainly in the mitochondria, but there also exists an alternative synthesis route for CDP-diacylglycerol that takes place in the endoplasmic reticulum. This second route may supplement this pathway. All membrane-localized enzymes are coloured dark green in the image. First, dihydroxyacetone phosphate (or glycerone phosphate) from glycolysis is used by the cytosolic enzyme glycerol-3-phosphate dehydrogenase [NAD(+)] to synthesize sn-glycerol 3-phosphate. Second, the mitochondrial outer membrane enzyme glycerol-3-phosphate acyltransferase esterifies an acyl-group to the sn-1 position of sn-glycerol 3-phosphate to form 1-acyl-sn-glycerol 3-phosphate (lysophosphatidic acid or LPA). Third, the enzyme 1-acyl-sn-glycerol-3-phosphate acyltransferase converts LPA into phosphatidic acid (PA or 1,2-diacyl-sn-glycerol 3-phosphate) by esterifying an acyl-group to the sn-2 position of the glycerol backbone. PA is then transferred to the inner mitochondrial membrane to continue cardiolipin synthesis. Fourth, magnesium-dependent phosphatidate cytidylyltransferase catalyzes the conversion of PA into CDP-diacylglycerol. Fifth, CDP-diacylglycerol--glycerol-3-phosphate 3-phosphatidyltransferase synthesizes phosphatidylglycerophosphate (PGP). Sixth, phosphatidylglycerophosphatase and protein-tyrosine phosphatase dephosphorylates PGP to form phosphatidylglycerol (PG). Last, cardiolipin synthase catalyzes the synthesis of cardiolipin by transferring a phosphatidyl group from a second CDP-diacylglycerol to PG. It requires a divalent metal cation cofactor. Newly synthesized cardiolipins undergo remodeling, a process carried out by the enzyme tafazzin. A mutated tafazzin gene disrupts this post-synthetic remodeling and causes Barth syndrome (BTHS), an X-linked human disease (PMID: 16973164). BTHS patients seem to lack acyl specificity and consequently, many potential cardiolipin species can exist (PMID: 16226238).

Steps
1. NADH + Dihydroxyacetone phosphate + Hydrogen Ion => NAD + Glycerol 3-phosphate; catalyst: Glycerol-3-phosphate dehydrogenase [NAD(+)], cytoplasmic (GPD1)
2. Isododecanoyl-CoA + Glycerol 3-phosphate => Coenzyme A + LPA(i-12:0/0:0); catalyst: Glycerol-3-phosphate acyltransferase 1, mitochondrial (GPAM)
3. LPA(i-12:0/0:0) + Isoheneicosanoyl-CoA => Coenzyme A + PA(i-12:0/i-21:0); catalyst: 1-acyl-sn-glycerol-3-phosphate acyltransferase epsilon (AGPAT5)
4. Cytidine triphosphate + PA(i-12:0/i-21:0) => CDP-DG(i-12:0/i-21:0) + Pyrophosphate; catalyst: Phosphatidate cytidylyltransferase 2 (CDS2); EC 2.7.7.41
5. CDP-DG(i-12:0/i-21:0) + Glycerol 3-phosphate => Cytidine monophosphate + PGP(i-12:0/i-21:0); catalyst: CDP-diacylglycerol--glycerol-3-phosphate 3-phosphatidyltransferase, mitochondrial (PGS1); EC 2.7.8.5
6. Water + PGP(i-12:0/i-21:0) => Phosphate + PG(i-12:0/i-21:0); catalyst: Phosphatidylglycerophosphatase and protein-tyrosine phosphatase 1 (PTPMT1)
7. CDP-DG(i-18:0/i-24:0) + PG(i-12:0/i-21:0) => CL(i-12:0/i-21:0/i-18:0/i-24:0) + Cytidine monophosphate; catalyst: Cardiolipin synthase (CRLS1)

Linked pathways
Glycolysis via Dihydroxyacetone phosphate

Proteins
Phosphatidate cytidylyltransferase 2 (CDS2, O95674); Cardiolipin synthase (CRLS1, Q9UJA2); CDP-diacylglycerol--glycerol-3-phosphate 3-phosphatidyltransferase, mitochondrial (PGS1, Q32NB8); Glycerol-3-phosphate acyltransferase 1, mitochondrial (GPAM, Q9HCL2); Glycerol-3-phosphate dehydrogenase [NAD(+)], cytoplasmic (GPD1, P21695); Phosphatidylglycerophosphatase and protein-tyrosine phosphatase 1 (PTPMT1, Q8WUK0); 1-acyl-sn-glycerol-3-phosphate acyltransferase epsilon (AGPAT5, Q9NUQ2)

Metabolites
CDP-DG(i-12:0/i-21:0); CDP-DG(i-18:0/i-24:0); CL(i-12:0/i-21:0/i-18:0/i-24:0); Coenzyme A; Cytidine monophosphate; Cytidine triphosphate; Dihydroxyacetone phosphate; Glycerol 3-phosphate; Hydrogen Ion; Isododecanoyl-CoA; Isoheneicosanoyl-CoA; LPA(i-12:0/0:0); NAD; NADH; PA(i-12:0/i-21:0); PG(i-12:0/i-21:0); PGP(i-12:0/i-21:0); Phosphate; Pyrophosphate; Water

References
PMID 16678169, PMID 21173190, PMID 22409430, PMID 18238778, PMID 16460752, PMID 24549054, PMID 7772607, PMID 14702039, PMID 17974005